Pathway: Homologous recombination - Alcaligenes sp. SDU_A2
KEGG pathway alcs03440
Organism: Alcaligenes sp. SDU_A2 (Prokaryotes > Bacteria > Betaproteobacteria > Alcaligenes)
Projected from a reference pathway through KEGG orthologs, so not all of it need apply to this organism.
Only part of this genome's gene assignments is listed here.
Class: Genetic Information Processing > Replication and repair

[Genes]
- pnp (AADW57_05745): polyribonucleotide nucleotidyltransferase [K00962; EC 2.7.7.8]
- recA (AADW57_07895): recombination protein RecA [K03553]
- recG (AADW57_09195): ATP-dependent DNA helicase RecG [K03655; EC 5.6.2.4]
